Pathway: Degradation of aromatic compounds - Wallemia ichthyophaga
KEGG pathway wic01220
Organism: Wallemia ichthyophaga (Eukaryotes > Fungi > Basidiomycetes > Wallemiomycetes)
Projected from a reference pathway through KEGG orthologs, so not all of it need apply to this organism.
Class: Pathway map

[Reactions]
epsilon-Caprolactone => 6-Hydroxyhexanoic acid. epsilon-Caprolactone + H2O <=> 6-Hydroxyhexanoic acid (R03751, EC 3.1.1.17). Catalysed by gluconolactonase: J056_003839.
6-Hydroxyhexanoic acid => Adipate semialdehyde. 6-Hydroxyhexanoic acid + NADP+ <=> Adipate semialdehyde + NADPH + H+ (R05231, EC 1.1.1.2). Catalysed by alcohol dehydrogenase (NADP+): J056_004754.
1-Hydroxymethylnaphthalene => 1-Naphthaldehyde. 1-Hydroxymethylnaphthalene + NAD+ <=> 1-Naphthaldehyde + NADH + H+ (R06917, EC 1.1.1.1). Catalysed by S-(hydroxymethyl)glutathione dehydrogenase / alcohol dehydrogenase: J056_002559, J056_002572.
(2-Naphthyl)methanol => 2-Naphthaldehyde. (2-Naphthyl)methanol + NAD+ <=> 2-Naphthaldehyde + NADH + H+ (R06927, EC 1.1.1.1). Catalysed by S-(hydroxymethyl)glutathione dehydrogenase / alcohol dehydrogenase: J056_002559, J056_002572.
